One subsystem of AGORA2 Enterococcus faecalis E1Sol, a genome-scale metabolic model of Enterococcus faecalis E1Sol, version 2.01: 11 reactions and 14 genes.

1. Lysine biosynthesis AAA pathway 2/AcetylCoA to Lysine
   N2-Acetyl-L-aminoadipyl-delta-phosphate + NADPH => N2-Acetyl-L-aminoadipate semialdehyde + NADP+ + phosphate  (cytosol)
   Genes: WP_002375149.1 or EFJG_RS19340

2. N2-(D-1-carboxylethyl)-L-lysine:NADP+ oxidoreductase (L-lysine-forming)
   H2O + Lysopine + NADP+ <=> H+ + L-lysine + NADPH + Pyruvate  (cytosol)
   Genes: EFJG_RS11030 or EFJG_RS15020 or WP_002373563.1 or WP_002374337.1

3. lysine decarboxylase, EC 4.1.1.18
   H+ + L-lysine => 1,5-Diaminopentane + CO2  (cytosol)

4. 4-hydroxy-tetrahydrodipicolinate synthase
   L-Aspartate 4-semialdehyde + Pyruvate <=> 4-hydroxy-tetrahydrodipicolinate + H2O + H+  (cytosol)
   Genes: 565647.5.2190.peg

5. 4-hydroxy-tetrahydrodipicolinate reductase
   4-hydroxy-tetrahydrodipicolinate + H+ + NADH <=> H2O + NAD+ + 2,3,4,5-Tetrahydrodipicolinate  (cytosol)
   Genes: 565647.5.1835.peg

6. L,L-diaminopimelate aminotransferase (irreversible)
   L-glutamate + H2O + H+ + 2,3,4,5-Tetrahydrodipicolinate => LL-2,6-Diaminoheptanedioate + 2-Oxoglutarate  (cytosol)
   Genes: 565647.5.2235.peg

7. diaminopimelate epimerase, EC 5.1.1.7
   LL-2,6-Diaminoheptanedioate <=> meso-2,6-Diaminoheptanedioate  (cytosol)
   Genes: EFJG_RS09300 or WP_002361202.1

8. Acetyl-L,L-diaminopimelate aminotransferase, EC 2.6.1.-
   2-Oxoglutarate + N6-Acetyl-LL-2,6-diaminoheptanedioate <=> N Acetyl L 2 amino 6 oxopimelate + L-glutamate  (cytosol)
   Genes: 565647.5.2234.peg

9. 2,3,4,5-Tetrahydrodipicolinate:NAD+ oxidoreductase
   NAD+ + 2,3,4,5-Tetrahydrodipicolinate <=> 2,3-Dihydrodipicolinate + H+ + NADH  (cytosol)
   Genes: WP_002381057.1

10. dihydrodipicolinate reductase (NADPH), EC 1.3.1.26
   2,3-Dihydrodipicolinate + H+ + NADPH => NADP+ + 2,3,4,5-Tetrahydrodipicolinate  (cytosol)
   Genes: WP_002381057.1

11. N-acetyl-L,L-diaminopimelate deacetylase irreversible
   H2O + N6-Acetyl-LL-2,6-diaminoheptanedioate => LL-2,6-Diaminoheptanedioate + Acetate  (cytosol)
   Genes: 565647.5.759_17.peg

Genes: 565647.5.2235.peg, 565647.5.1835.peg, 565647.5.2190.peg, WP_002375149.1, EFJG_RS19340, 565647.5.2234.peg, EFJG_RS11030, EFJG_RS15020, WP_002373563.1, WP_002374337.1, 565647.5.759_17.peg, EFJG_RS09300, WP_002361202.1, WP_002381057.1

Subsystem: Lysine metabolism